Organism: Saccharomyces cerevisiae S288C
Source: YMDB

Reactions of these enzymes among the pathway's metabolites
1. PA(14:0/14:1(11Z)) + Hydrogen Ion + Cytidine triphosphate => Pyrophosphate + CDP-DG(14:0/14:1(11Z)); enzyme: Phosphatidate cytidylyltransferase (CDS1), Phosphatidate cytidylyltransferase, mitochondrial (TAM41)
2. CDP-DG(14:0/14:1(11Z)) + Glycerol 3-phosphate => PGP(16:0/16:0) + Hydrogen Ion + Cytidine monophosphate; enzyme: CDP-diacylglycerol--glycerol-3-phosphate 3-phosphatidyltransferase (PGS1)
3. PGP(16:0/16:0) + water => phosphate + PG(16:0/16:0); enzyme: Phosphatidylglycerophosphatase GEP4, mitochondrial (GEP4)
4. PG(16:0/16:0) + CDP-DG(18:0/20:1(13Z)) => Cytidine monophosphate + Hydrogen Ion + CL(14:0/14:1(11Z)/18:0/20:1(13Z)); enzyme: Cardiolipin synthase (CRD1)
5. CL(14:0/14:1(11Z)/18:0/20:1(13Z)) => 1-MLCL(0:0/16:0/16:0/16:0); enzyme: Cld1p (N1P9W4)
6. 2-MLCL(16:0/16:0/16:0/0:0) => CL(14:0/14:1(11Z)/18:0/20:1(13Z)); enzyme: Taz1p (N1NWI7)

Proteins
Probable 1-acyl-sn-glycerol-3-phosphate acyltransferase (SLC1, YDL052C, P33333); Glycerol-3-phosphate O-acyltransferase 1 (GPT1, YBL011W, P32784); Glycerol-3-phosphate O-acyltransferase 2 (GPT2, YKR067W, P36148); Lysophospholipid acyltransferase (ALE1, YOR175C, Q08548); CDP-diacylglycerol--glycerol-3-phosphate 3-phosphatidyltransferase (PGS1, YCL004W, P25578); Phosphatidate cytidylyltransferase (CDS1, YBR029C, P38221); Cardiolipin synthase (CRD1, YDL142C, Q07560); Lipase 5 (TGL5, YOR081C, Q12043); Lipase 4 (TGL4, YKR089C, P36165); Phosphatidylglycerophosphatase GEP4, mitochondrial (GEP4, YHR100C, P38812); Taz1p (N1NWI7); Cld1p (N1P9W4); Mitochondrial distribution and morphology protein 35 (MDM35, YKL053C-A, O60200); Mitochondrial distribution and morphology protein 10 (MDM10, YAL010C, P18409); Maintenance of mitochondrial morphology protein 1 (MMM1, YLL006W, P41800); Mitochondrial distribution and morphology protein 34 (MDM34, YGL219C, P53083); Phosphatidate cytidylyltransferase, mitochondrial (TAM41, YGR046W, P53230); Protein UPS1, mitochondrial (UPS1, YLR193C, Q05776); Lysophosphatidic acid:oleoyl-CoA acyltransferase 1 (LOA1, YPR139C, Q06508); Mitochondrial distribution and morphology protein 12 (MDM12, YOL009C, Q92328)

Metabolites
Coenzyme A; Glycerol 3-phosphate; Pyrophosphate; LPA(16:0/0:0); Cytidine triphosphate; Palmityl-CoA; Dihydroxyacetone phosphate; Cytidine monophosphate; NADPH; NADP; hexadec-2-enoyl-CoA; palmitoyl-CoA; hydron; water; phosphate; PA(16:0/16:1(9Z)); CL(14:0/14:1(11Z)/18:0/20:1(13Z)); 1-MLCL(0:0/16:0/16:0/16:0); 2-MLCL(16:0/16:0/16:0/0:0); CDP-DG(14:0/14:1(11Z)); CDP-DG(18:0/20:1(13Z)); PA(14:0/14:1(11Z)); PGP(16:0/16:0); PG(16:0/16:0); Glycerone phosphate

Pathway: Cardiolipin Biosynthesis CL(14:0/14:1(11Z)/18:0/20:1(13Z)) (PW008401)